A3R06 (sirno/niche_expansion_data): Arginine and proline metabolism
Organism: an organism or community that the file does not name
38 reactions and 41 genes.
The model file names no subsystems; reactions are grouped by the subsystem or pathway that their identifiers have in BiGG, VMH, KEGG or MetaCyc, so a group may be only a fragment of its pathway.

reaction | equation | compartment | EC | gene rule | PMID
ACODA: Acetylornithine deacetylase | N2-Acetyl-L-ornithine + H2O -> Acetate + Ornithine | cytosol | 3.5.1.16 | SEED_fig_6666666_289160_peg_866 | -
OCBT: Ornithine carbamoyltransferase | Carbamoyl phosphate + Ornithine <-> L-Citrulline + H+ + Phosphate | cytosol | 2.1.3.3 | SEED_fig_6666666_289160_peg_156 | -
ARGSS: Argininosuccinate synthase | L-Aspartate + ATP + L-Citrulline -> AMP + N(omega)-(L-Arginino)succinate + H+ + Diphosphate | cytosol | 6.3.4.5 | SEED_fig_6666666_289160_peg_4043 | -
ARGSL: Argininosuccinate lyase | N(omega)-(L-Arginino)succinate <-> L-Arginine + Fumarate | cytosol | 4.3.2.1 | SEED_fig_6666666_289160_peg_757 | -
ARUH: L Arginine pyruvate transaminase | L-Arginine + Pyruvate <-> L-Alanine + 2-Oxoarginine | cytosol | 2.6.1.84 | SEED_fig_6666666_289160_peg_2251 | -
OARGDC: Oxoarginine decarboxylase | H+ + 2-Oxoarginine -> CO2 + 4-Guanidinobutanal | cytosol | 4.1.1.75 | SEED_fig_6666666_289160_peg_655 | -
GDBTALDH: 4 Guanidinobutanoate | H2O + NAD+ + 4-Guanidinobutanal -> 2 H+ + NADH + 4 Guanidinobutanoate | cytosol | 1.2.1.54 | SEED_fig_6666666_289160_peg_454 | -
GUDBUTNAH: 4-Guanidinobutanoate amidinohydrolase | H2O + 4 Guanidinobutanoate -> 4-Aminobutanoate + Urea | cytosol | 3.5.3.7 | SEED_fig_6666666_289160_peg_2046 | -
ABTA: 4-aminobutyrate transaminase | 4-Aminobutanoate + 2-Oxoglutarate -> L-Glutamate + Succinic semialdehyde | cytosol | 2.6.1.19 | SEED_fig_6666666_289160_peg_155 or SEED_fig_6666666_289160_peg_851 | -
ACGS: N-acetylglutamate synthase | Acetyl-CoA + L-Glutamate -> N-Acetyl-L-glutamate + CoA + H+ | cytosol | 2.3.1.1 | SEED_fig_6666666_289160_peg_4075 | -
ACGK: Acetylglutamate kinase | N-Acetyl-L-glutamate + ATP -> N-Acetyl-L-glutamyl 5-phosphate + ADP | cytosol | 2.7.2.8 | SEED_fig_6666666_289160_peg_3083 | -
AGPR: N-acetyl-g-glutamyl-phosphate reductase | N-Acetyl-L-glutamate 5-semialdehyde + NADP+ + Phosphate <-> N-Acetyl-L-glutamyl 5-phosphate + H+ + NADPH | cytosol | 1.2.1.38 | - | -
ACOTA: Acetylornithine transaminase | N2-Acetyl-L-ornithine + 2-Oxoglutarate <-> N-Acetyl-L-glutamate 5-semialdehyde + L-Glutamate | cytosol | 2.6.1.11 | SEED_fig_6666666_289160_peg_155 | -
NACODA: N-acetylornithine deacetylase | N-Acetyl-L-glutamate 5-semialdehyde + H2O -> Acetate + L-Glutamate 5-semialdehyde | cytosol | - | SEED_fig_6666666_289160_peg_866 | -
G5SADs: L-glutamate 5-semialdehyde dehydratase (spontaneous) | L-Glutamate 5-semialdehyde -> 1-Pyrroline-5-carboxylate + H+ + H2O | cytosol | - | none (spontaneous) | -
P5CD: 1-pyrroline-5-carboxylate dehydrogenase | 1-Pyrroline-5-carboxylate + 2 H2O + NAD+ -> L-Glutamate + H+ + NADH | cytosol | 1.5.1.12 | SEED_fig_6666666_289160_peg_927 | -
GLU5K: Glutamate 5-kinase | ATP + L-Glutamate -> ADP + L-Glutamate 5-phosphate | cytosol | 2.7.2.11 | SEED_fig_6666666_289160_peg_1732 | -
G5SD: Glutamate-5-semialdehyde dehydrogenase | L-Glutamate 5-phosphate + H+ + NADPH -> L-Glutamate 5-semialdehyde + NADP+ + Phosphate | cytosol | 1.2.1.41 | SEED_fig_6666666_289160_peg_1731 | -
UNK3: 2-keto-4-methylthiobutyrate transamination | L-Glutamate + 2-keto-4-methylthiobutyrate -> 2-Oxoglutarate + L-Methionine | cytosol | 2.6.1.5, 2.6.1.57 | SEED_fig_6666666_289160_peg_3732 or SEED_fig_6666666_289160_peg_586 | -
ORNTA: Ornithine transaminase | 2-Oxoglutarate + Ornithine -> L-Glutamate + L-Glutamate 5-semialdehyde | cytosol | 2.6.1.13 | SEED_fig_6666666_289160_peg_155 | -
PTRCTA: Putrescine Transaminase | 2-Oxoglutarate + Putrescine -> 4-Aminobutanal + L-Glutamate | cytosol | 2.6.1.82 | - | -
ABUTD: Aminobutyraldehyde dehydrogenase | 4-Aminobutanal + H2O + NAD+ -> 4-Aminobutanoate + 2 H+ + NADH | cytosol | 1.2.1.3 | SEED_fig_6666666_289160_peg_3167 | -
P5CR: Pyrroline-5-carboxylate reductase | 1-Pyrroline-5-carboxylate + 2 H+ + NADPH -> NADP+ + L-Proline | cytosol | 1.5.1.2 | SEED_fig_6666666_289160_peg_99 | -
PROD2: Proline dehydrogenase | FAD + L-Proline -> 1-Pyrroline-5-carboxylate + FADH2 + H+ | cytosol | 1.5.99.8 | SEED_fig_6666666_289160_peg_927 | -
P5CRx: Pyrroline-5-carboxylate reductase(nadh) | 1-Pyrroline-5-carboxylate + 2 H+ + NADH -> NAD+ + L-Proline | cytosol | 1.5.99.8 | SEED_fig_6666666_289160_peg_99 | -
SSALx: Succinate-semialdehyde dehydrogenase (NAD) | H2O + NAD+ + Succinic semialdehyde -> 2 H+ + NADH + Succinate | cytosol | 1.2.1.24 | SEED_fig_6666666_289160_peg_3166 or SEED_fig_6666666_289160_peg_3580 or SEED_fig_6666666_289160_peg_3916 or SEED_fig_6666666_289160_peg_3976 | -
SSALy: Succinate-semialdehyde dehydrogenase (NADP) | H2O + NADP+ + Succinic semialdehyde -> 2 H+ + NADPH + Succinate | cytosol | 1.2.1.79 | SEED_fig_6666666_289160_peg_2181 or SEED_fig_6666666_289160_peg_3580 or SEED_fig_6666666_289160_peg_3916 or SEED_fig_6666666_289160_peg_3976 or SEED_fig_6666666_289160_peg_4283 or SEED_fig_6666666_289160_peg_607 or SEED_fig_6666666_289160_peg_850 | -
ORNCD: Ornithine cyclodeaminase | Ornithine -> Ammonium + L-Proline | cytosol | 4.3.1.12 | SEED_fig_6666666_289160_peg_1806 or SEED_fig_6666666_289160_peg_3784 or SEED_fig_6666666_289160_peg_3829 | -
ORNDC: Ornithine Decarboxylase | H+ + Ornithine -> CO2 + Putrescine | cytosol | 4.1.1.17 | SEED_fig_6666666_289160_peg_800 | -
SPMS: Spermidine synthase | S-Adenosylmethioninamine + Putrescine -> 5-Methylthioadenosine + H+ + Spermidine | cytosol | 2.5.1.16 | SEED_fig_6666666_289160_peg_1593 or SEED_fig_6666666_289160_peg_874 | -
MTAP: 5  methylthioadenosine phosphorylase | 5-Methylthioadenosine + Phosphate -> Adenine + 5-Methylthio-5-deoxy-D-ribose 1-phosphate | cytosol | 2.4.2.28 | SEED_fig_6666666_289160_peg_3397 | -
MTRI: 5-methylthioribose-1-phosphate isomerase | 5-Methylthio-5-deoxy-D-ribose 1-phosphate <-> 5-Methylthio-5-deoxy-D-ribulose 1-phosphate | cytosol | 5.3.1.23 | - | -
MDRPD: 5-Methylthio-5-deoxy-D-ribulose 1-phosphate dehydratase | 5-Methylthio-5-deoxy-D-ribulose 1-phosphate -> H2O + 2,3-diketo-5-methylthio-1-phosphopentane | cytosol | 4.2.1.109 | - | -
DKMPPD: 2,3-diketo-5-methylthio-1-phosphopentane degradation reaction | H2O + O2 + 2,3-diketo-5-methylthio-1-phosphopentane -> Formate + 2 H+ + Phosphate + 2-keto-4-methylthiobutyrate | cytosol | - | - | -
ADMDC: Adenosylmethionine decarboxylase | S-Adenosyl-L-methionine + H+ -> S-Adenosylmethioninamine + CO2 | cytosol | 4.1.1.50 | SEED_fig_6666666_289160_peg_1594 | -
AGMT: Agmatinase | Agmatine + H2O -> Putrescine + Urea | cytosol | 3.5.3.11 | SEED_fig_6666666_289160_peg_2047 | -
AMPTASEPG: Aminopeptidase (pro-gly) | H2O + L-Prolinylglycine -> Glycine + L-Proline | cytosol | - | SEED_fig_6666666_289160_peg_200 or SEED_fig_6666666_289160_peg_2035 or SEED_fig_6666666_289160_peg_2588 | -
CBPS: Carbamoyl-phosphate synthase (glutamine-hydrolysing) | 2 ATP + L-Glutamine + H2O + Bicarbonate -> 2 ADP + Carbamoyl phosphate + L-Glutamate + 2 H+ + Phosphate | cytosol | 6.3.5.5 | SEED_fig_6666666_289160_peg_111 or SEED_fig_6666666_289160_peg_2795 or (SEED_fig_6666666_289160_peg_111 and SEED_fig_6666666_289160_peg_2795) | -